One subsystem of TBhypo3219Balanced (celawson87/reverseEcology), a genome-scale metabolic model of an organism or community that the file does not name: 3 reactions and 2 genes.

1. Uroporphyrinogen I carboxy-lyase, EC 4.1.1.37
   4 H+ + UroporphyrinogenI ⇌ 4 CO2 + CoproporphyrinogenI  (cytoplasm)
   Genes: kb|g.234901.CDS.641

2. Uroporphyrinogen-III carboxy-lyase, EC 4.1.1.37
   4 H+ + UroporphyrinogenIII ⇌ 4 CO2 + CoproporphyrinogenIII  (cytoplasm)
   Genes: kb|g.234901.CDS.641

3. Porphobilinogen ammonia-lyase (polymerizing), EC 2.5.1.61, 4.3.1.8
   H2O + 4 Porphobilinogen → 4 NH3 + Hydroxymethylbilane  (cytoplasm)
   Genes: kb|g.234901.CDS.188

Subsystem: Experimental tye|Heme and Siroheme Biosynthesis